A KEGG organism pathway
Organism: Tatumella ptyseos (Prokaryotes > Bacteria > Enterobacteria > Tatumella) (part 4 of 8)
The steps and any description are KEGG's general ones. This genome's genes are matched to them by orthology.

Reaction sequence 38
1. L-Arginine <=> Agmatine. L-Arginine <=> Agmatine + CO2 (R00566, EC 4.1.1.19). Catalysed by arginine decarboxylase: speA (NCTC11468_00735).
2. Agmatine <=> Putrescine. Agmatine + H2O <=> Putrescine + Urea (R01157, EC 3.5.3.11). Catalysed by agmatinase: speB (NCTC11468_00736).
3. New starting compound: S-Adenosyl-L-methionine <=> S-Adenosylmethioninamine. Reaction R00178 (speD), as in step 2 of reaction sequence 7.
4. S-Adenosylmethioninamine + Putrescine <=> Spermidine. Reaction R01920 (speE), as in step 3 of reaction sequence 7.

Reaction sequence 39
1. D-Ribulose 5-phosphate <=> D-Arabinose 5-phosphate. D-Arabinose 5-phosphate <=> D-Ribulose 5-phosphate (R01530, EC 5.3.1.13). Catalysed by arabinose-5-phosphate isomerase: kdsD (NCTC11468_00284).
2. D-Arabinose 5-phosphate <=> 3-Deoxy-D-manno-octulosonate 8-phosphate. 3-Deoxy-D-manno-octulosonate 8-phosphate + Orthophosphate <=> Phosphoenolpyruvate + D-Arabinose 5-phosphate + H2O (R03254, EC 2.5.1.55). Catalysed by 2-dehydro-3-deoxyphosphooctonate aldolase (KDO 8-P synthase): kdsA (NCTC11468_01708).
3. 3-Deoxy-D-manno-octulosonate 8-phosphate <=> 3-Deoxy-D-manno-octulosonate. 3-Deoxy-D-manno-octulosonate 8-phosphate + H2O <=> 3-Deoxy-D-manno-octulosonate + Orthophosphate (R03350, EC 3.1.3.45). Catalysed by 3-deoxy-D-manno-octulosonate 8-phosphate phosphatase (KDO 8-P phosphatase): kdsC (NCTC11468_00283).
4. 3-Deoxy-D-manno-octulosonate <=> CMP-3-deoxy-D-manno-octulosonate. CTP + 3-Deoxy-D-manno-octulosonate <=> Diphosphate + CMP-3-deoxy-D-manno-octulosonate (R03351, EC 2.7.7.38). Catalysed by 3-deoxy-manno-octulosonate cytidylyltransferase (CMP-KDO synthetase): kdsB_2 (NCTC11468_01360).

Reaction sequence 40
1. D-Galactose <=> alpha-D-Galactose (R10619, EC 5.1.3.3). Catalysed by aldose 1-epimerase: galM (NCTC11468_01241).
2. alpha-D-Galactose <=> alpha-D-Galactose 1-phosphate. ATP + alpha-D-Galactose <=> ADP + alpha-D-Galactose 1-phosphate (R01092, EC 2.7.1.6). Catalysed by galactokinase: galK_1 (NCTC11468_01242).
3. alpha-D-Galactose 1-phosphate + UDP-glucose <=> UDP-alpha-D-galactose + D-Glucose 1-phosphate. UDP-glucose + alpha-D-Galactose 1-phosphate <=> D-Glucose 1-phosphate + UDP-alpha-D-galactose (R00955, EC 2.7.7.12). Catalysed by UDPglucose--hexose-1-phosphate uridylyltransferase: galT (NCTC11468_01244).
4. UDP-alpha-D-galactose <=> UDP-glucose. UDP-glucose <=> UDP-alpha-D-galactose (R00291, EC 5.1.3.2). Catalysed by UDP-glucose 4-epimerase: galE_2 (NCTC11468_02394).

Reaction sequence 41
1. 3-Methyl-2-oxobutanoic acid + Acetyl-CoA <=> alpha-Isopropylmalate. alpha-Isopropylmalate + CoA <=> Acetyl-CoA + 3-Methyl-2-oxobutanoic acid + H2O (R01213, EC 2.3.3.13). Catalysed by 2-isopropylmalate synthase: leuA (NCTC11468_03109).
2. alpha-Isopropylmalate => (2R,3S)-3-Isopropylmalate. alpha-Isopropylmalate <=> 2-Isopropylmaleate + H2O (R03968, EC 4.2.1.33). Catalysed by 3-isopropylmalate/(R)-2-methylmalate dehydratase large subunit: leuC1 (NCTC11468_03111); 3-isopropylmalate/(R)-2-methylmalate dehydratase small subunit: leuD1 (NCTC11468_03112). Then: (2R,3S)-3-Isopropylmalate <=> 2-Isopropylmaleate + H2O (R04001, EC 4.2.1.33). Catalysed by 3-isopropylmalate/(R)-2-methylmalate dehydratase large subunit: leuC1; 3-isopropylmalate/(R)-2-methylmalate dehydratase small subunit: leuD1.
3. (2R,3S)-3-Isopropylmalate <=> 4-Methyl-2-oxopentanoate. (2R,3S)-3-Isopropylmalate + NAD+ <=> (2S)-2-Isopropyl-3-oxosuccinate + NADH + H+ (R04426, EC 1.1.1.85). Catalysed by 3-isopropylmalate dehydrogenase: leuB (NCTC11468_03110). Then: 4-Methyl-2-oxopentanoate + CO2 <=> (2S)-2-Isopropyl-3-oxosuccinate (R01652). Non-enzymatic.

Reaction sequence 42 (genes listed for only part of it)
1. Acetyl-CoA <=> Malonyl-CoA. ATP + Acetyl-CoA + HCO3- <=> ADP + Orthophosphate + Malonyl-CoA (R00742, EC 6.4.1.2). Catalysed by acetyl-CoA carboxylase, biotin carboxylase subunit: accC (NCTC11468_00237); acetyl-CoA carboxylase carboxyl transferase subunit alpha: accA (NCTC11468_03011); acetyl-CoA carboxylase carboxyl transferase subunit beta: accD (NCTC11468_02527); acetyl-CoA carboxylase biotin carboxyl carrier protein: accB (NCTC11468_00238).
2. Malonyl-CoA <=> Malonyl-[acyl-carrier protein]. Malonyl-CoA + Acyl-carrier protein <=> CoA + Malonyl-[acyl-carrier protein] (R01626, EC 2.3.1.39). Catalysed by [acyl-carrier-protein] S-malonyltransferase: fabD (NCTC11468_01502).
3. From the substrate of step 1: Acetyl-CoA <=> Acetyl-[acyl-carrier protein]. Reaction R01624. No gene is listed for this step.
4. Acetyl-[acyl-carrier protein] + Malonyl-[acyl-carrier protein] <=> Acetoacetyl-[acp]. Reaction R04355 (fabB, fabF), as in step 1 of reaction sequence 1.
  Alternative to steps 3-4: Acetyl-CoA + Malonyl-[acyl-carrier protein] <=> Acetoacetyl-[acp]. Acetyl-CoA + Malonyl-[acyl-carrier protein] <=> Acetoacetyl-[acp] + CoA + CO2 (R10707, EC 2.3.1.180). Catalysed by 3-oxoacyl-[acyl-carrier-protein] synthase III: fabH (NCTC11468_01501).

Reaction sequence 43 (genes listed for only part of it)
1. Pyruvate + Thiamin diphosphate => 2-(alpha-Hydroxyethyl)thiamine diphosphate. Pyruvate + Thiamin diphosphate <=> 2-(alpha-Hydroxyethyl)thiamine diphosphate + CO2 (R00014, EC 2.2.1.6). Catalysed by acetolactate synthase I/II/III large subunit: budB_2, budB_3, ilvI, ilvG; acetolactate synthase I/III small subunit: ilvH; acetolactate synthase II small subunit: ilvM.
2. 2-(alpha-Hydroxyethyl)thiamine diphosphate + Enzyme N6-(lipoyl)lysine => [Dihydrolipoyllysine-residue acetyltransferase] S-acetyldihydrolipoyllysine + Thiamin diphosphate. Reaction R03270. No gene is listed for this step.
3. [Dihydrolipoyllysine-residue acetyltransferase] S-acetyldihydrolipoyllysine => Acetyl-CoA + Enzyme N6-(dihydrolipoyl)lysine. Acetyl-CoA + Enzyme N6-(dihydrolipoyl)lysine <=> CoA + [Dihydrolipoyllysine-residue acetyltransferase] S-acetyldihydrolipoyllysine (R02569, EC 2.3.1.12). Catalysed by pyruvate dehydrogenase E2 component (dihydrolipoyllysine-residue acetyltransferase): aceF_2 (NCTC11468_03065).
  Alternative to steps 1-3: Pyruvate <=> Acetyl-CoA. Pyruvate + CoA + NAD+ <=> Acetyl-CoA + CO2 + NADH + H+ (R00209, EC 1.2.1.104). Catalysed by dihydrolipoyl dehydrogenase: lpdA; pyruvate dehydrogenase E2 component (dihydrolipoyllysine-residue acetyltransferase): aceF_2. Alternatively: 2 Reduced ferredoxin + Acetyl-CoA + CO2 + 2 H+ <=> 2 Oxidized ferredoxin + Pyruvate + CoA (R01196, EC 1.2.7.1). Catalysed by pyruvate-ferredoxin/flavodoxin oxidoreductase: porA (NCTC11468_02467). Alternatively: Pyruvate + CoA + Oxidized flavodoxin <=> Acetyl-CoA + CO2 + Reduced flavodoxin (R10866, EC 1.2.8.1). Catalysed by pyruvate-ferredoxin/flavodoxin oxidoreductase: porA.
4. Enzyme N6-(dihydrolipoyl)lysine <=> Enzyme N6-(lipoyl)lysine. Reaction R07618 (lpdA), as in step 6 of reaction sequence 5.

Reaction sequence 44
1. D-Glucose 1-phosphate <=> dTDP-glucose. dTTP + D-Glucose 1-phosphate <=> Diphosphate + dTDP-glucose (R02328, EC 2.7.7.24). Catalysed by glucose-1-phosphate thymidylyltransferase: rmlA2 (NCTC11468_00803).
2. dTDP-glucose <=> dTDP-4-oxo-6-deoxy-D-glucose. dTDP-glucose <=> dTDP-4-oxo-6-deoxy-D-glucose + H2O (R06513, EC 4.2.1.46). Catalysed by dTDP-glucose 4,6-dehydratase: rffG (NCTC11468_00802).
3. dTDP-4-oxo-6-deoxy-D-glucose <=> dTDP-4-dehydro-beta-L-rhamnose (R06514, EC 5.1.3.13). Catalysed by dTDP-4-dehydrorhamnose 3,5-epimerase: rfbC (NCTC11468_00804).
4. dTDP-4-dehydro-beta-L-rhamnose <=> dTDP-L-rhamnose. dTDP-L-rhamnose + NADP+ <=> dTDP-4-dehydro-beta-L-rhamnose + NADPH + H+ (R02777, EC 1.1.1.133). Catalysed by dTDP-4-dehydrorhamnose reductase: rfbD_1 (NCTC11468_00807).

Reaction sequence 45
1. Octanoyl-[acp] <=> [Lipoyl-carrier protein E2]-N6-octanoyl-L-lysine. Octanoyl-[acp] + Lipoyl-carrier protein E2 <=> [Lipoyl-carrier protein E2]-N6-octanoyl-L-lysine + Acyl-carrier protein (R12427, EC 2.3.1.181). Catalysed by lipoyl(octanoyl) transferase: lipB (NCTC11468_01153).
2. [Lipoyl-carrier protein E2]-N6-octanoyl-L-lysine <=> Enzyme N6-(dihydrolipoyl)lysine. [Lipoyl-carrier protein E2]-N6-octanoyl-L-lysine + [Fe-S] cluster scaffold protein carrying a [4Fe-4S]2+ cluster + 2 S-Adenosyl-L-methionine + 2 Reduced [2Fe-2S] ferredoxin + 8 H+ <=> Enzyme N6-(dihydrolipoyl)lysine + [Fe-S] cluster scaffold protein + 2 Hydrogen sulfide + 4 Fe2+ + 2 L-Methionine + 2 5'-Deoxyadenosine + 2 Oxidized [2Fe-2S] ferredoxin (R12423, EC 2.8.1.8). Catalysed by lipoyl synthase: lipA (NCTC11468_01152).
3. From the substrate of step 1: Octanoyl-[acp] <=> [Glycine cleavage system H]-N6-octanoyl-L-lysine. Octanoyl-[acp] + Glycine cleavage system H <=> [Glycine cleavage system H]-N6-octanoyl-L-lysine + Acyl-carrier protein (R12428, EC 2.3.1.181). Catalysed by lipoyl(octanoyl) transferase: lipB.
4. [Glycine cleavage system H]-N6-octanoyl-L-lysine <=> Dihydrolipoylprotein. [Glycine cleavage system H]-N6-octanoyl-L-lysine + [Fe-S] cluster scaffold protein carrying a [4Fe-4S]2+ cluster + 2 S-Adenosyl-L-methionine + 2 Reduced [2Fe-2S] ferredoxin + 8 H+ <=> Dihydrolipoylprotein + [Fe-S] cluster scaffold protein + 2 Hydrogen sulfide + 4 Fe2+ + 2 L-Methionine + 2 5'-Deoxyadenosine + 2 Oxidized [2Fe-2S] ferredoxin (R12424, EC 2.8.1.8). Catalysed by lipoyl synthase: lipA.

Reaction sequence 46
1. GMP <=> Guanosine. GMP + H2O <=> Guanosine + Orthophosphate (R01227, EC 3.1.3.5). Catalysed by 5'-nucleotidase: nagD; 5'/3'-nucleotidase: surE.
2. Guanosine <=> Guanine. Guanosine + Orthophosphate <=> Guanine + alpha-D-Ribose 1-phosphate (R02147, EC 2.4.2.1). Catalysed by purine-nucleoside phosphorylase: deoD; purine-nucleoside/S-methyl-5'-thioadenosine phosphorylase / adenosine deaminase: yfiH_1, yfiH_2; purine/pyrimidine-nucleoside phosphorylase: NCTC11468_01011.
3. Guanine <=> Xanthine. Guanine + H2O <=> Xanthine + Ammonia (R01676, EC 3.5.4.3). Catalysed by guanine deaminase: guaD (NCTC11468_01927).
4. Xanthine <=> Urate. Reaction R02103 (hcrC, mop), as in step 7 of reaction sequence 31.

Reaction sequence 47
1. D-Glucose 1-phosphate <=> dTDP-glucose. Reaction R02328 (rmlA2), as in step 1 of reaction sequence 44.
2. dTDP-glucose <=> dTDP-4-oxo-6-deoxy-D-glucose. Reaction R06513 (rffG), as in step 2 of reaction sequence 44.
3. dTDP-4-oxo-6-deoxy-D-glucose <=> dTDP-4-amino-4,6-dideoxy-D-galactose. dTDP-4-amino-4,6-dideoxy-D-galactose + 2-Oxoglutarate <=> dTDP-4-oxo-6-deoxy-D-glucose + L-Glutamate (R04438, EC 2.6.1.59). Catalysed by dTDP-4-amino-4,6-dideoxygalactose transaminase: arnB_2 (NCTC11468_03535).
4. dTDP-4-amino-4,6-dideoxy-D-galactose <=> dTDP-4-acetamido-4,6-dideoxy-alpha-D-galactose. Acetyl-CoA + dTDP-4-amino-4,6-dideoxy-D-galactose <=> CoA + dTDP-4-acetamido-4,6-dideoxy-alpha-D-galactose (R10142, EC 2.3.1.210). Catalysed by dTDP-4-amino-4,6-dideoxy-D-galactose acyltransferase: NCTC11468_03536.

Reaction sequence 48
1. 3-Phospho-D-glycerate <=> 3-Phosphonooxypyruvate. 3-Phospho-D-glycerate + NAD+ <=> 3-Phosphonooxypyruvate + NADH + H+ (R01513, EC 1.1.1.95). Catalysed by D-3-phosphoglycerate dehydrogenase / 2-oxoglutarate reductase: serA (NCTC11468_00750), hprA (NCTC11468_02239).
2. 3-Phosphonooxypyruvate <=> O-Phospho-L-serine. O-Phospho-L-serine + 2-Oxoglutarate <=> 3-Phosphonooxypyruvate + L-Glutamate (R04173, EC 2.6.1.52). Catalysed by phosphoserine aminotransferase: serC.
3. O-Phospho-L-serine <=> L-Serine. O-Phospho-L-serine + H2O <=> L-Serine + Orthophosphate (R00582, EC 3.1.3.3). Catalysed by phosphoserine phosphatase: serB (NCTC11468_03171).

Reaction sequence 49
1. Chorismate <=> Prephenate (R01715, EC 5.4.99.5). Catalysed by chorismate mutase / prephenate dehydratase: pheA (NCTC11468_02933); chorismate mutase / prephenate dehydrogenase: tyrA (NCTC11468_02934).
2. Prephenate <=> Phenylpyruvate. Prephenate <=> Phenylpyruvate + H2O + CO2 (R01373, EC 4.2.1.51). Catalysed by chorismate mutase / prephenate dehydratase: pheA.
3. Phenylpyruvate <=> L-Phenylalanine. L-Phenylalanine + 2-Oxoglutarate <=> Phenylpyruvate + L-Glutamate (R00694, EC 2.6.1.1, 2.6.1.57, 2.6.1.9). Catalysed by aspartate aminotransferase: NCTC11468_02246; aspartate aminotransferase: aspC_2 (NCTC11468_01372); histidinol-phosphate aminotransferase: hisC; aromatic-amino-acid transaminase: tyrB.

Reaction sequence 50
1. Chorismate <=> Prephenate. Reaction R01715 (pheA, tyrA), as in step 1 of reaction sequence 49.
2. Prephenate <=> 3-(4-Hydroxyphenyl)pyruvate. Prephenate + NAD+ <=> 3-(4-Hydroxyphenyl)pyruvate + CO2 + NADH + H+ (R01728, EC 1.3.1.12). Catalysed by chorismate mutase / prephenate dehydrogenase: tyrA.
3. 3-(4-Hydroxyphenyl)pyruvate <=> L-Tyrosine. L-Tyrosine + 2-Oxoglutarate <=> 3-(4-Hydroxyphenyl)pyruvate + L-Glutamate (R00734, EC 2.6.1.1, 2.6.1.57, 2.6.1.9). Catalysed by aspartate aminotransferase: NCTC11468_02246; aspartate aminotransferase: aspC_2; histidinol-phosphate aminotransferase: hisC; aromatic-amino-acid transaminase: tyrB.

Reaction sequence 51
1. L-Glutamate <=> L-Glutamyl 5-phosphate. ATP + L-Glutamate <=> ADP + L-Glutamyl 5-phosphate (R00239, EC 2.7.2.11). Catalysed by glutamate 5-kinase: proB (NCTC11468_02943).
2. L-Glutamyl 5-phosphate <=> L-Glutamate 5-semialdehyde. L-Glutamate 5-semialdehyde + Orthophosphate + NADP+ <=> L-Glutamyl 5-phosphate + NADPH + H+ (R03313, EC 1.2.1.41). Catalysed by glutamate-5-semialdehyde dehydrogenase: proA (NCTC11468_02942).
3. L-Glutamate 5-semialdehyde <=> (S)-1-Pyrroline-5-carboxylate. L-Glutamate 5-semialdehyde <=> (S)-1-Pyrroline-5-carboxylate + H2O (R03314). Non-enzymatic.
4. (S)-1-Pyrroline-5-carboxylate <=> L-Proline. L-Proline + NADP+ <=> (S)-1-Pyrroline-5-carboxylate + NADPH + H+ (R01251, EC 1.5.1.2). Catalysed by pyrroline-5-carboxylate reductase: proC (NCTC11468_01007).

Reaction sequence 52
1. alpha-D-Glucose <=> alpha-D-Glucose 6-phosphate. Reaction R01786 (glk), as in step 1 of reaction sequence 11.
2. alpha-D-Glucose 6-phosphate <=> D-Glucose 1-phosphate. D-Glucose 1-phosphate <=> alpha-D-Glucose 6-phosphate (R00959, EC 5.4.2.2). Catalysed by phosphoglucomutase: pgm (NCTC11468_01197).
3. D-Glucose 1-phosphate <=> UDP-glucose. UTP + D-Glucose 1-phosphate <=> Diphosphate + UDP-glucose (R00289, EC 2.7.7.9). Catalysed by UTP--glucose-1-phosphate uridylyltransferase: galU (NCTC11468_02043).

Reaction sequence 53
1. Choline <=> Betaine aldehyde. Choline + Acceptor <=> Betaine aldehyde + Reduced acceptor (R01025, EC 1.1.99.1). Catalysed by choline dehydrogenase: betA_2 (NCTC11468_03211).
2. Betaine aldehyde <=> Betaine. Betaine aldehyde + NAD+ + H2O <=> Betaine + NADH + 2 H+ (R02565, EC 1.2.1.8). Catalysed by betaine-aldehyde dehydrogenase: prr (NCTC11468_02282), betB_2 (NCTC11468_03209). Alternatively: Betaine aldehyde + NADP+ + H2O <=> Betaine + NADPH + 2 H+ (R02566, EC 1.2.1.8). Catalysed by betaine-aldehyde dehydrogenase: prr, betB_2.

Reaction sequence 54
1. Nitrate <=> Nitrite. Nitrite + Acceptor + H2O <=> Nitrate + Reduced acceptor (R00798, EC 1.7.99.-). Catalysed by nitrate reductase / nitrite oxidoreductase, alpha subunit: narZ (NCTC11468_00698); nitrate reductase / nitrite oxidoreductase, beta subunit: narY (NCTC11468_00696); nitrate reductase gamma subunit: narI_2 (NCTC11468_00694). Alternatively: Nitrate + Hydroquinone <=> Nitrite + Quinone + H2O (R09497, EC 1.7.5.1). Catalysed by nitrate reductase / nitrite oxidoreductase, alpha subunit: narZ; nitrate reductase / nitrite oxidoreductase, beta subunit: narY; nitrate reductase gamma subunit: narI_2.
2. Nitrite <=> Ammonia. Ammonia + 3 NAD+ + 2 H2O <=> Nitrite + 3 NADH + 3 H+ (R00787, EC 1.7.1.15, 1.7.1.4). Catalysed by nitrite reductase [NAD(P)H]: nirD_2 (NCTC11468_03820); nitrite reductase (NADH) large subunit: norW (NCTC11468_00702); nitrite reductase (NADH) small subunit: nirD_1 (NCTC11468_00701).

Reaction sequence 55
1. Phosphatidate <=> CDP-diacylglycerol. CTP + Phosphatidate <=> Diphosphate + CDP-diacylglycerol (R01799, EC 2.7.7.41). Catalysed by phosphatidate cytidylyltransferase: cdsA (NCTC11468_03022).
2. CDP-diacylglycerol <=> Phosphatidylserine. CDP-diacylglycerol + L-Serine <=> CMP + Phosphatidylserine (R01800, EC 2.7.8.8). Catalysed by CDP-diacylglycerol---serine O-phosphatidyltransferase: pssA (NCTC11468_02991).
3. Phosphatidylserine <=> Phosphatidylethanolamine. Phosphatidylserine <=> Phosphatidylethanolamine + CO2 (R02055, EC 4.1.1.65). Catalysed by phosphatidylserine decarboxylase: psd (NCTC11468_03290).

Reaction sequence 56
1. Carbamoyl phosphate + L-Ornithine <=> L-Citrulline. Carbamoyl phosphate + L-Ornithine <=> Orthophosphate + L-Citrulline (R01398, EC 2.1.3.3). Catalysed by ornithine carbamoyltransferase: argF (NCTC11468_00353), argI (NCTC11468_00357).
2. L-Citrulline + L-Aspartate <=> N-(L-Arginino)succinate. ATP + L-Citrulline + L-Aspartate <=> AMP + Diphosphate + N-(L-Arginino)succinate (R01954, EC 6.3.4.5). Catalysed by argininosuccinate synthase: argG (NCTC11468_03672).
3. N-(L-Arginino)succinate <=> L-Arginine + Fumarate. N-(L-Arginino)succinate <=> Fumarate + L-Arginine (R01086, EC 4.3.2.1). Catalysed by argininosuccinate lyase: argH (NCTC11468_03671).

Reaction sequence 57
1. L-Serine <=> O-Acetyl-L-serine. L-Serine + Acetyl-CoA <=> O-Acetyl-L-serine + CoA (R00586, EC 2.3.1.30). Catalysed by serine O-acetyltransferase: cysE_1 (NCTC11468_00435), cysE_2 (NCTC11468_03709).
2. O-Acetyl-L-serine + Hydrogen sulfide <=> L-Cysteine. O-Acetyl-L-serine + Hydrogen sulfide <=> L-Cysteine + Acetate (R00897, EC 2.5.1.47). Catalysed by cysteine synthase: cysM_1 (NCTC11468_01069), cysK (NCTC11468_02686).

Reaction sequence 58 (genes listed for only part of it)
1. Dimethylallyl diphosphate + Isopentenyl diphosphate <=> Geranyl diphosphate. Dimethylallyl diphosphate + Isopentenyl diphosphate <=> Diphosphate + Geranyl diphosphate (R01658, EC 2.5.1.1). Catalysed by farnesyl diphosphate synthase: ispA (NCTC11468_01043).
2. Geranyl diphosphate + Isopentenyl diphosphate <=> trans,trans-Farnesyl diphosphate. Geranyl diphosphate + Isopentenyl diphosphate <=> Diphosphate + trans,trans-Farnesyl diphosphate (R02003, EC 2.5.1.10). Catalysed by farnesyl diphosphate synthase: ispA.
3. trans,trans-Farnesyl diphosphate + Isopentenyl diphosphate <=> Geranylgeranyl diphosphate. Reaction R02061. No gene is listed for this step.

Reaction sequence 59
1. L-Glutamate <=> gamma-L-Glutamyl-L-cysteine. ATP + L-Glutamate + L-Cysteine <=> ADP + Orthophosphate + gamma-L-Glutamyl-L-cysteine (R00894, EC 6.3.2.2). Catalysed by glutamate---cysteine ligase: gshA (NCTC11468_00980).
2. gamma-L-Glutamyl-L-cysteine <=> Glutathione. ATP + gamma-L-Glutamyl-L-cysteine + Glycine <=> ADP + Orthophosphate + Glutathione (R00497, EC 6.3.2.3). Catalysed by glutathione synthase: gshB (NCTC11468_00729).

Reaction sequence 60
1. Acetyl-CoA <=> Acetyl phosphate. Acetyl-CoA + Orthophosphate <=> CoA + Acetyl phosphate (R00230, EC 2.3.1.8). Catalysed by phosphate acetyltransferase: pta (NCTC11468_02515).
2. Acetyl phosphate <=> Acetate. ATP + Acetate <=> ADP + Acetyl phosphate (R00315, EC 2.7.2.1). Catalysed by acetate kinase: ackA_1 (NCTC11468_02513), ackA_2 (NCTC11468_02514).

Reaction sequence 61
1. L-Proline <=> (S)-1-Pyrroline-5-carboxylate. L-Proline + Quinone <=> (S)-1-Pyrroline-5-carboxylate + Hydroquinone (R01253, EC 1.5.5.2). Catalysed by RHH-type transcriptional regulator, proline utilization regulon repressor / proline dehydrogenase / delta 1-pyrroline-5-carboxylate dehydrogenase: putA (NCTC11468_02152).
2. (S)-1-Pyrroline-5-carboxylate <=> L-Glutamate 5-semialdehyde. L-Glutamate 5-semialdehyde <=> (S)-1-Pyrroline-5-carboxylate + H2O (R03314). Non-enzymatic.
3. L-Glutamate 5-semialdehyde <=> L-Glutamate. L-Glutamate 5-semialdehyde + NADP+ + H2O <=> L-Glutamate + NADPH + H+ (R13148, EC 1.2.1.88). Catalysed by RHH-type transcriptional regulator, proline utilization regulon repressor / proline dehydrogenase / delta 1-pyrroline-5-carboxylate dehydrogenase: putA.

Reaction sequence 62
1. UDP-N-acetyl-alpha-D-glucosamine <=> UDP-N-acetyl-D-mannosamine (R00420, EC 5.1.3.14). Catalysed by UDP-N-acetylglucosamine 2-epimerase (non-hydrolysing): wecB_1 (NCTC11468_03538), wecB_2 (NCTC11468_03539).
2. UDP-N-acetyl-D-mannosamine <=> UDP-N-acetyl-D-mannosaminouronate. UDP-N-acetyl-D-mannosamine + 2 NAD+ + H2O <=> UDP-N-acetyl-D-mannosaminouronate + 2 NADH + 2 H+ (R03317, EC 1.1.1.336). Catalysed by UDP-N-acetyl-D-mannosaminuronic acid dehydrogenase: ywqF (NCTC11468_03537).

Reaction sequence 63 (genes listed for only part of it)
1. CO2 + D-Ribulose 1,5-bisphosphate <=> 3-Phospho-D-glycerate. Reaction R00024. No gene is listed for this step.
2. 3-Phospho-D-glycerate <=> 3-Phospho-D-glyceroyl phosphate. Reaction R01512 (pgk), as in step 7 of reaction sequence 11.
3. 3-Phospho-D-glyceroyl phosphate <=> D-Glyceraldehyde 3-phosphate. Reaction R01061 (gapA), as in step 6 of reaction sequence 11.
4. D-Glyceraldehyde 3-phosphate <=> Glycerone phosphate. Reaction R01015 (tpiA), as in step 5 of reaction sequence 11.
5. D-Glyceraldehyde 3-phosphate + Glycerone phosphate <=> D-Fructose 1,6-bisphosphate. Reaction R01068 (fbaA), as in step 4 of reaction sequence 11.
6. D-Fructose 1,6-bisphosphate <=> D-Fructose 6-phosphate. Reaction R00762 (glpX, fbp), as in step 8 of reaction sequence 20.
7. D-Fructose 6-phosphate + D-Glyceraldehyde 3-phosphate <=> D-Erythrose 4-phosphate + D-Xylulose 5-phosphate. Reaction R01067 (tktA_1, tktA_2), as in step 8 of reaction sequence 4.
8. D-Erythrose 4-phosphate + Glycerone phosphate <=> Sedoheptulose 1,7-bisphosphate. Sedoheptulose 1,7-bisphosphate <=> Glycerone phosphate + D-Erythrose 4-phosphate (R01829, EC 4.1.2.13). Catalysed by fructose-bisphosphate aldolase, class II: fbaA.
9. From the product of step 7: D-Erythrose 4-phosphate + D-Fructose 6-phosphate <=> Sedoheptulose 7-phosphate + D-Glyceraldehyde 3-phosphate. Reaction R08575 (talA, talB), as in step 7 of reaction sequence 4.
10. From the product of step 8: Sedoheptulose 1,7-bisphosphate <=> Sedoheptulose 7-phosphate. Reaction R01845. No gene is listed for this step.
11. Sedoheptulose 7-phosphate + D-Glyceraldehyde 3-phosphate <=> D-Ribose 5-phosphate + D-Xylulose 5-phosphate. Reaction R01641 (tktA_1, tktA_2), as in step 6 of reaction sequence 4.
12. D-Ribose 5-phosphate <=> D-Ribulose 5-phosphate. Reaction R01056 (rpiA_1), as in step 5 of reaction sequence 4.
13. From the product of step 11: D-Xylulose 5-phosphate <=> D-Ribulose 5-phosphate. Reaction R01529 (rpe_1), as in step 4 of reaction sequence 4.
14. D-Ribulose 5-phosphate <=> D-Ribulose 1,5-bisphosphate. ATP + D-Ribulose 5-phosphate <=> ADP + D-Ribulose 1,5-bisphosphate (R01523, EC 2.7.1.19). Catalysed by phosphoribulokinase: cfxP (NCTC11468_00103).

Reaction sequence 64 (genes listed for only part of it)
1. Acetyl-CoA <=> Pyruvate. Reaction R01196 (porA), as in the alternative to steps 1-3 of reaction sequence 43. Alternatively: Reaction R10866 (porA), as in the alternative to steps 1-3 of reaction sequence 43.
2. Pyruvate <=> Phosphoenolpyruvate. Reaction R00199 or R00206. No gene is listed for this step.
3. Phosphoenolpyruvate <=> Oxaloacetate. Orthophosphate + Oxaloacetate <=> H2O + Phosphoenolpyruvate + CO2 (R00345, EC 4.1.1.31). Catalysed by phosphoenolpyruvate carboxylase: ppc_1 (NCTC11468_03676).
4. Oxaloacetate <=> (S)-Malate. Reaction R00342. No gene is listed for this step.
5. (S)-Malate <=> Fumarate. Reaction R01082 (fumA, fumC), as in step 9 of reaction sequence 5.
6. Fumarate <=> Succinate. Reaction R02164 (sdhA, sdhB, sdhC, sdhD), as in step 8 of reaction sequence 5. Alternatively: Succinate + NAD+ <=> Fumarate + NADH + H+ (R00402, EC 1.3.1.6). Catalysed by fumarate reductase (NADH): ifcA (NCTC11468_00478).
7. Succinate <=> Succinyl-CoA. Reaction R00405 (sucD, sucC_1), as in step 7 of reaction sequence 5.
8. Succinyl-CoA <=> 2-Oxoglutarate. Reaction R01197. No gene is listed for this step.
9. 2-Oxoglutarate <=> Isocitrate. Reaction R00267 (icd_1), as in step 3 of reaction sequence 5.
10. Isocitrate <=> cis-Aconitate. Reaction R01900 (acnB), as in step 2 of reaction sequence 5.
11. cis-Aconitate <=> Citrate. Reaction R01325 (acnB), as in step 2 of reaction sequence 5.
12. Citrate <=> (3S)-Citryl-CoA. Reaction R01322. No gene is listed for this step.
13. (3S)-Citryl-CoA <=> Oxaloacetate + Acetyl-CoA. Reaction R00354. No gene is listed for this step.

Reaction sequence 65 (genes listed for only part of it)
1. Xanthine <=> Urate. Reaction R02103 (hcrC, mop), as in step 7 of reaction sequence 31.
2. Urate <=> 5-Hydroxyisourate. Urate + NADH + H+ + Oxygen <=> 5-Hydroxyisourate + NAD+ + H2O (R09514, EC 1.14.13.113). Catalysed by FAD-dependent urate hydroxylase: nagX (NCTC11468_01923), xlnD (NCTC11468_02749).
3. 5-Hydroxyisourate <=> 5-Hydroxy-2-oxo-4-ureido-2,5-dihydro-1H-imidazole-5-carboxylate. 5-Hydroxyisourate + H2O <=> 5-Hydroxy-2-oxo-4-ureido-2,5-dihydro-1H-imidazole-5-carboxylate (R06601, EC 3.5.2.17). Catalysed by 5-hydroxyisourate hydrolase: hiuH (NCTC11468_02961).
4. 5-Hydroxy-2-oxo-4-ureido-2,5-dihydro-1H-imidazole-5-carboxylate <=> (S)-Allantoin. 5-Hydroxy-2-oxo-4-ureido-2,5-dihydro-1H-imidazole-5-carboxylate <=> (S)-Allantoin + CO2 (R06604, EC 4.1.1.97). Catalysed by 2-oxo-4-hydroxy-4-carboxy-5-ureidoimidazoline decarboxylase: uao (NCTC11468_02962).
5. (S)-Allantoin <=> Allantoate. (S)-Allantoin + H2O <=> Allantoate (R02425, EC 3.5.2.5). Catalysed by allantoinase: NCTC11468_02976.
6. Allantoate <=> Urea. Reaction R02422. No gene is listed for this step.

Reaction sequence 66 (genes listed for only part of it)
1. Nicotinate <=> 6-Hydroxynicotinate. Nicotinate + H2O + 2 Ferricytochrome <=> 6-Hydroxynicotinate + 2 Ferrocytochrome + 2 H+ (R09473, EC 1.17.2.1). Catalysed by nicotinate dehydrogenase subunit A: iorA (NCTC11468_02204); nicotinate dehydrogenase subunit B: NCTC11468_02205.
2. 6-Hydroxynicotinate <=> 2,5-Dihydroxypyridine. 6-Hydroxynicotinate + NADH + Oxygen + H+ <=> 2,5-Dihydroxypyridine + NAD+ + CO2 + H2O (R08764, EC 1.14.13.114). Catalysed by 6-hydroxynicotinate 3-monooxygenase: NCTC11468_02201.
3. 2,5-Dihydroxypyridine <=> N-Formylmaleamic acid. 2,5-Dihydroxypyridine + Oxygen <=> N-Formylmaleamic acid (R09125, EC 1.13.11.9). Catalysed by 2,5-dihydroxypyridine 5,6-dioxygenase: NCTC11468_02202.
4. N-Formylmaleamic acid <=> Maleamate. N-Formylmaleamic acid + H2O <=> Maleamate + Formate (R09126, EC 3.5.1.106). Catalysed by N-formylmaleamate deformylase: fac-dex (NCTC11468_02200).
5. Maleamate <=> Maleic acid. Reaction R03540. No gene is listed for this step.
6. Maleic acid <=> Fumarate (R01087, EC 5.2.1.1). Catalysed by maleate isomerase: NCTC11468_02199.

Reaction sequence 67 (genes listed for only part of it)
1. L-Valine <=> 3-Methyl-2-oxobutanoic acid. Reaction R01214 (ilvE_1, ilvE_2), as in step 5 of reaction sequence 6.
2. 3-Methyl-2-oxobutanoic acid <=> 2-Dehydropantoate. 5,10-Methylenetetrahydrofolate + 3-Methyl-2-oxobutanoic acid + H2O <=> Tetrahydrofolate + 2-Dehydropantoate (R01226, EC 2.1.2.11). Catalysed by 3-methyl-2-oxobutanoate hydroxymethyltransferase: panB_2 (NCTC11468_03050).
3. 2-Dehydropantoate <=> (R)-Pantoate. (R)-Pantoate + NADP+ <=> 2-Dehydropantoate + NADPH + H+ (R02472, EC 1.1.1.169). Catalysed by 2-dehydropantoate 2-reductase: panE_1 (NCTC11468_01048), panE_2 (NCTC11468_02344).
4. New starting compound: L-Aspartate <=> beta-Alanine. Reaction R00489. No gene is listed for this step.
5. (R)-Pantoate + beta-Alanine <=> Pantothenate. ATP + (R)-Pantoate + beta-Alanine <=> AMP + Diphosphate + Pantothenate (R02473, EC 6.3.2.1). Catalysed by pantoate--beta-alanine ligase: panC (NCTC11468_03051).

Reaction sequence 68
1. Sulfate <=> Adenylyl sulfate. ATP + Sulfate <=> Diphosphate + Adenylyl sulfate (R00529, EC 2.7.7.4). Catalysed by sulfate adenylyltransferase subunit 1: cysN (NCTC11468_00916); sulfate adenylyltransferase subunit 2: cysD (NCTC11468_00915).
2. Adenylyl sulfate <=> 3'-Phosphoadenylyl sulfate. ATP + Adenylyl sulfate <=> ADP + 3'-Phosphoadenylyl sulfate (R00509, EC 2.7.1.25). Catalysed by adenylylsulfate kinase: cysC (NCTC11468_00917).
3. 3'-Phosphoadenylyl sulfate <=> Sulfite. Thioredoxin + 3'-Phosphoadenylyl sulfate <=> Thioredoxin disulfide + Sulfite + Adenosine 3',5'-bisphosphate (R02021, EC 1.8.4.8). Catalysed by phosphoadenosine phosphosulfate reductase: cysH (NCTC11468_00913).

Name of this pathway: Metabolic pathways - Tatumella ptyseos
KEGG pathway tpty01100
